MEint283_SEED_model (celawson87/reverseEcology): Exchange and demand reactions
Organism: an organism or community that the file does not name
25 reactions.

Boundary reactions, extracellular_0, both ways: L-Valine; Thyminose; Phosphate; Sulfate; Spermidine; Glycerol-3-phosphate; K+; D-Ribose; L-Isoleucine; NH3; L-Leucine; Fe2+; Cl-; Cytosine; Thiamin; Uracil; Urea; Putrescine; Allantoin; Mg; fe3; H2O; CO2; O2.

Boundary reactions, cytosol_0, both ways: Biomass.